Peptidoglycan biosynthesis in an organism or community that the file does not name
Subsystem of bin41.mdl (vicru93/Community-scale-metabolic-modelling-in-AD), a genome-scale metabolic model of an organism or community that the file does not name. It holds 8 reactions and 11 genes.
The model file names no subsystems; reactions are grouped by the subsystem or pathway that their identifiers have in BiGG, VMH, KEGG or MetaCyc, so a group may be only a fragment of its pathway.

- ATP + Ala-Ala + UDP-N-acetylmuramoyl-L-alanyl-gamma-D-glutamyl-L-lysine => ADP + Phosphate + H+ + UDPMurAc(oyl-L-Ala-D-gamma-Glu-L-Lys-D-Ala-D-Ala) in the cytosol. UDP-N-acetylmuramoyl-L-alanyl-D-glutamyl-L-lysine:alanyl-D-alanine (EC 6.3.2.10), encoded by bin41_SPAdes_re-assembly_contigs.fa_assembly.RAST.CDS.627 and bin41_SPAdes_re-assembly_contigs.fa_assembly.RAST.CDS.1018 and bin41_SPAdes_re-assembly_contigs.fa_assembly.RAST.CDS.627_mRNA.
- Undecaprenylphosphate + UDPMurAc(oyl-L-Ala-D-gamma-Glu-L-Lys-D-Ala-D-Ala) <=> UMP + MurAc(oyl-L-Ala-D-gamma-Glu-L-Lys-D-Ala-D-Ala)-diphospho- undecaprenol in the cytosol. UDPMurAc(oyl-L-Ala-D-gamma-Glu-L-Lys-D-Ala-D-Ala):undecaprenyl-phosphate phospho-N-acetylmuramoyl-pentapeptide-transferase (EC 2.7.8.13), encoded by bin41_SPAdes_re-assembly_contigs.fa_assembly.RAST.CDS.983_mRNA and bin41_SPAdes_re-assembly_contigs.fa_assembly.RAST.CDS.983.
- Undecaprenylphosphate + UDP-N-acetylmuramoyl-L-alanyl-D-glutamyl-6-carboxy-L-lysyl-D-alanyl- D-alanine <=> UMP + Undecaprenyl-diphospho-N-acetylmuramoyl-L-alanyl-D-glutamyl-meso-2-6-diaminopimeloyl-D-alanyl-D-alanine in the cytosol. UDP-N-acetylmuramoyl-L-alanyl-gamma-D-glutamyl-meso-2,6-diaminopimeloyl-D-alanyl-D-alanine:undecaprenyl-phosphate phospho-N-acetylmuramoyl-pentapeptide-transferase (EC 2.7.8.13), encoded by bin41_SPAdes_re-assembly_contigs.fa_assembly.RAST.CDS.983_mRNA and bin41_SPAdes_re-assembly_contigs.fa_assembly.RAST.CDS.983.
- UDP-N-acetylglucosamine + Undecaprenyl-diphospho-N-acetylmuramoyl-L-alanyl-D-glutamyl-meso-2-6-diaminopimeloyl-D-alanyl-D-alanine <=> UDP + Undecaprenyl-diphospho-N-acetylmuramoyl--N-acetylglucosamine-L-ala-D-glu-meso-2-6-diaminopimeloyl-D-ala-D-ala in the cytosol. UDP-N-acetyl-D-glucosamine:undecaprenyl-diphospho-N-acetylmuramoyl-L-alanyl-gamma-D-glutamyl-meso-2,6-diaminopimeloyl-D-alanyl-D-alanine 4-beta-N-acetylglucosaminlytransferase (EC 2.4.1.227), encoded by bin41_SPAdes_re-assembly_contigs.fa_assembly.RAST.CDS.986_mRNA and bin41_SPAdes_re-assembly_contigs.fa_assembly.RAST.CDS.986.
- ATP + NH3 + Undecaprenyl-diphospho-N-acetylmuramoyl--N-acetylglucosamine-L-ala-D-glu-meso-2-6-diaminopimeloyl-D-ala-D-ala => ADP + Phosphate + H+ + Undecaprenyl-diphospho-N-acetylmuramoyl-(N-acetylglucosamine)-L-alanyl-D-glutaminyl-meso-2,6-diaminopimeloyl-D-alanyl-D-alanine in the cytosol. Undecaprenyl-diphospho-N-acetylmuramoyl-(N-acetylglucosamine)- (EC 6.3.1.2), encoded by bin41_SPAdes_re-assembly_contigs.fa_assembly.RAST.CDS.1530_mRNA and bin41_SPAdes_re-assembly_contigs.fa_assembly.RAST.CDS.1530.
- UDP-N-acetylglucosamine + MurAc(oyl-L-Ala-D-gamma-Glu-L-Lys-D-Ala-D-Ala)-diphospho- undecaprenol <=> UDP + Undecaprenyl-diphospho-N-acetylmuramoyl-(N-acetylglucosamine)-L-alanyl-gamma-D-glutamyl-L-lysyl-D-alanyl-D-alanine in the cytosol. UDP-N-acetyl-D-glucosamine:N-acetyl-alpha-D-muramyl(oyl-L-Ala-gamma-D-Glu-L-Lys-D-Ala-D-Ala)-diphosphoundecaprenol 4-beta-N-acetylglucosaminlytransferase (EC 2.4.1.227), encoded by bin41_SPAdes_re-assembly_contigs.fa_assembly.RAST.CDS.986_mRNA and bin41_SPAdes_re-assembly_contigs.fa_assembly.RAST.CDS.986.
- ATP + NH3 + Undecaprenyl-diphospho-N-acetylmuramoyl-(N-acetylglucosamine)-L-alanyl-gamma-D-glutamyl-L-lysyl-D-alanyl-D-alanine => ADP + Phosphate + H+ + Undecaprenyl-diphospho-N-acetylmuramoyl-(N-acetylglucosamine)-L-alanyl-D-isoglutaminyl-L-lysyl-D-alanyl-D-alanine in the cytosol. Undecaprenyl-diphospho-N-acetylmuramoyl-(N-acetylglucosamine)-L-alanyl-gamma-D-glutamyl-L-lysyl-D-alanyl-D-alanine:ammonia ligase (ADP-forming) (EC 6.3.5.-), encoded by bin41_SPAdes_re-assembly_contigs.fa_assembly.RAST.CDS.1530_mRNA and bin41_SPAdes_re-assembly_contigs.fa_assembly.RAST.CDS.1530.
- H2O + Bactoprenyl diphosphate => Phosphate + 2 H+ + Undecaprenylphosphate in the cytosol. Undecaprenyl-diphosphate phosphohydrolase (EC 3.6.1.27), encoded by bin41_SPAdes_re-assembly_contigs.fa_assembly.RAST.CDS.689_mRNA and bin41_SPAdes_re-assembly_contigs.fa_assembly.RAST.CDS.689.

Genes: bin41_SPAdes_re-assembly_contigs.fa_assembly.RAST.CDS.986_mRNA, bin41_SPAdes_re-assembly_contigs.fa_assembly.RAST.CDS.986, bin41_SPAdes_re-assembly_contigs.fa_assembly.RAST.CDS.983_mRNA, bin41_SPAdes_re-assembly_contigs.fa_assembly.RAST.CDS.983, bin41_SPAdes_re-assembly_contigs.fa_assembly.RAST.CDS.1530_mRNA, bin41_SPAdes_re-assembly_contigs.fa_assembly.RAST.CDS.1530, bin41_SPAdes_re-assembly_contigs.fa_assembly.RAST.CDS.627, bin41_SPAdes_re-assembly_contigs.fa_assembly.RAST.CDS.1018, bin41_SPAdes_re-assembly_contigs.fa_assembly.RAST.CDS.627_mRNA, bin41_SPAdes_re-assembly_contigs.fa_assembly.RAST.CDS.689_mRNA, bin41_SPAdes_re-assembly_contigs.fa_assembly.RAST.CDS.689